One subsystem of GCA_030296915.1 (dienerlab/2026_strain_course), a genome-scale metabolic model of an organism or community that the file does not name: 4 reactions and 5 genes.

- NAD + Galactitol 1-phosphate <-> NADH + L-Tagatose 6-phosphate in the cytosol. galactitol-1-phosphate:NAD+ oxidoreductase (EC 1.1.1.251), encoded by AP028031_1_2073.
- NAD + Galactitol 1-phosphate <-> H+ + NADH + D-Tagatose 6-phosphate in the cytosol. Galactitol-1-phosphate:NAD oxidoreductase (EC 1.1.1.251), encoded by AP028031_1_2073.
- ATP + D-Tagatose 6-phosphate -> H+ + ADP + D-Tagatose 1,6-biphosphate in the cytosol. ATP:D-tagatose-6-phosphate 1-phosphotransferase (EC 2.7.1.11), encoded by AP028031_1_251 or AP028031_1_97.
- D-Tagatose 1,6-biphosphate <-> Glycerone-phosphate + Glyceraldehyde3-phosphate in the cytosol. D-tagatose 1,6-bisphosphate D-glyceraldehyde-3-phosphate-lyase (glycerone-phosphate-forming) (EC 4.1.2.40), encoded by AP028031_1_2074 or AP028031_1_324.

Genes: AP028031_1_2074, AP028031_1_324, AP028031_1_251, AP028031_1_97, AP028031_1_2073

Subsystem: galactitol degradation